L_lactis_NZ9000 (DriesClose/Validation-PaRMMoSaHN): L-lysine biosynthesis I
Organism: an organism or community that the file does not name
8 reactions and 6 genes.

1. ATP:L-aspartate 4-phosphotransferase (rxn00337_c0), EC 2.7.2.4
   ATP + L-Aspartate <-> ADP + 4-Phospho-L-aspartate  (cytosol)
   Genes: KDHFCO_09420

2. L-Aspartate-4-semialdehyde:NADP+ oxidoreductase (phosphorylating) (rxn01643_c0), EC 1.2.1.11
   Phosphate + NADP + L-Aspartate4-semialdehyde <-> H+ + NADPH + 4-Phospho-L-aspartate  (cytosol)
   Genes: KDHFCO_04565

3. L-Aspartate-4-semialdehyde hydro-lyase (adding pyruvate and cyclizing) (rxn01644_c0), EC 4.3.3.7, 4.2.1.52
   Pyruvate + L-Aspartate4-semialdehyde -> H2O + H+ + (2S,4S)-4-Hydroxy-2,3,4,5-tetrahydrodipicolinate  (cytosol)
   Genes: KDHFCO_04580

4. 2,3,4,5-Tetrahydrodipicolinate:NAD+ oxidoreductase (rxn02928_c0), EC 1.17.1.8, 1.3.1.26
   H+ + NADH + (2S,4S)-4-Hydroxy-2,3,4,5-tetrahydrodipicolinate -> H2O + NAD + tetrahydrodipicolinate  (cytosol)
   Genes: KDHFCO_04920

5. 2,3,4,5-Tetrahydrodipicolinate:NADP+ oxidoreductase (rxn02929_c0), EC 1.17.1.8, 1.3.1.26
   H+ + NADPH + (2S,4S)-4-Hydroxy-2,3,4,5-tetrahydrodipicolinate -> H2O + NADP + tetrahydrodipicolinate  (cytosol)
   Genes: KDHFCO_04920

6. LL-2,6-Diaminoheptanedioate 2-epimerase (rxn01974_c0), EC 5.1.1.7
   LL-2,6-Diaminopimelate <-> meso-2,6-Diaminopimelate  (cytosol)

7. meso-2,6-diaminoheptanedioate carboxy-lyase (L-lysine-forming) (rxn00313_c0), EC 4.1.1.20
   H+ + meso-2,6-Diaminopimelate -> CO2 + L-Lysine  (cytosol)
   Genes: KDHFCO_06175

8. N-Succinyl-L-2,6-diaminoheptanedioate:2-oxoglutarate amino-transferase (rxn03087_c0), EC 2.6.1.17
   2-Oxoglutarate + N-Succinyl-L-2,6-diaminopimelate <-> L-Glutamate + N-Succinyl-L-2-amino-6-oxopimelate  (cytosol)
   Genes: KDHFCO_09125